Butirosin and neomycin biosynthesis in Francisella tularensis subsp. holarctica FSC200
Subsystem of Path2Models BMID000000142272, a genome-scale metabolic model of Francisella tularensis subsp. holarctica FSC200. It holds 1 reaction and 2 genes.
The model assigns no subsystems; reactions are grouped by the KEGG pathway of their KEGG reaction, so a group may be only a fragment of its pathway. Arrows are two-way because the pipeline did not curate directions.

1. ATP:D-glucose 6-phosphotransferase (MNXR2720_i), EC 2.7.1.1, 2.7.1.2
   H(+) + beta-D-glucose 6-phosphate(2-) + ADP <=> ATP + D-glucopyranose  (intracellular)
   Genes: FTS_0395 or FTS_1250
   KEGG R00299

Genes: FTS_0395, FTS_1250